Pathway: Thiamine metabolism - Ligilactobacillus salivarius JCM1046
KEGG pathway lsj00730
Organism: Ligilactobacillus salivarius JCM1046 (Prokaryotes > Bacteria > Bacilli > Ligilactobacillus)
Derived from the reference map by orthology, which does not show that the pathway is active here.
Class: Metabolism > Metabolism of cofactors and vitamins

[Reactions]
* Adenylyl-[sulfur-carrier protein] => Thiocarboxy-[sulfur-carrier protein]. [Enzyme]-S-sulfanylcysteine + Adenylyl-[sulfur-carrier protein] + Reduced acceptor <=> AMP + Thiocarboxy-[sulfur-carrier protein] + [Enzyme]-cysteine + Acceptor (R07461, EC 2.8.1.4). Catalysed by tRNA uracil 4-sulfurtransferase: thiI (LSJ_1061c).
* 4-Amino-2-methyl-5-(phosphooxymethyl)pyrimidine => 4-Amino-5-hydroxymethyl-2-methylpyrimidine diphosphate. ATP + 4-Amino-2-methyl-5-(phosphooxymethyl)pyrimidine <=> ADP + 4-Amino-5-hydroxymethyl-2-methylpyrimidine diphosphate (R04509, EC 2.7.4.7). Catalysed by hydroxymethylpyrimidine/phosphomethylpyrimidine kinase: thiD (LSJ_1642c).
* Thiamin monophosphate => Thiamine. Thiamin monophosphate + H2O <=> Thiamine + Orthophosphate (R02135, EC 3.1.3.100). Catalysed by ribosome biogenesis GTPase / thiamine phosphate phosphatase: engC (LSJ_0665).
* Thiamine => Thiamin diphosphate. ATP + Thiamine <=> AMP + Thiamin diphosphate (R00619, EC 2.7.6.2). Catalysed by thiamine pyrophosphokinase: LSJ_0666.
* 4-Amino-5-hydroxymethyl-2-methylpyrimidine => 4-Amino-2-methyl-5-(phosphooxymethyl)pyrimidine. ATP + 4-Amino-5-hydroxymethyl-2-methylpyrimidine <=> ADP + 4-Amino-2-methyl-5-(phosphooxymethyl)pyrimidine (R03471, EC 2.7.1.49). Catalysed by hydroxymethylpyrimidine/phosphomethylpyrimidine kinase: thiD.
* Thiamin diphosphate => Thiamin monophosphate. Thiamin diphosphate + H2O <=> Thiamin monophosphate + Orthophosphate (R00615, EC 3.6.1.-). Catalysed by ribosome biogenesis GTPase / thiamine phosphate phosphatase: engC.
* Thiamin diphosphate => Thiamin triphosphate. Thiamin diphosphate + ADP <=> Thiamin triphosphate + AMP (R11319, EC 2.7.4.3). Catalysed by adenylate kinase: adk (LSJ_1458c).
* D-Glyceraldehyde 3-phosphate + Pyruvate => 1-Deoxy-D-xylulose 5-phosphate. Pyruvate + D-Glyceraldehyde 3-phosphate <=> 1-Deoxy-D-xylulose 5-phosphate + CO2 (R05636, EC 2.2.1.7). Catalysed by 1-deoxy-D-xylulose-5-phosphate synthase: dxs (LSJ_0254).
* [Enzyme]-cysteine + L-Cysteine => [Enzyme]-S-sulfanylcysteine. [Enzyme]-cysteine + L-Cysteine <=> [Enzyme]-S-sulfanylcysteine + L-Alanine (R07460, EC 2.8.1.7). Catalysed by cysteine desulfurase: nifS (LSJ_0880), nifS (LSJ_1062c).
